One subsystem of AGORA2 Lactobacillus jensenii JV V16, a genome-scale metabolic model of Lactobacillus jensenii JV V16, version 2.01: 7 reactions and 9 genes.
Reactions are grouped by the subsystem they have in other AGORA2 strains.

- 2-Deoxy-5-hydroxymethylcytidine-5-diphosphate + ATP <-> 2-Deoxy-5-hydroxymethylcytidine-5-triphosphate + ADP in the cytoplasm. ATP:2-deoxy-5-hydroxymethylcytidine-5-diphosphate phosphotransferase, encoded by WP_006587599.1.
- Cytidine + H2O + H+ -> Ammonium + Uridine in the cytoplasm. Cytidine Deaminase (EC 3.5.4.5), encoded by WP_006586792.1 or HMPREF0526_RS05525 or HMPREF0526_RS06245.
- phosphate + Uridine <-> alpha-D-Ribose 1-phosphate + uracil in the cytoplasm. Pyrimidine-Nucleoside Phosphorylase (Uracil) (EC 2.4.2.2, 2.4.2.3), encoded by HMPREF0526_RS03975.
- dCMP + H2O + H+ -> dUMP + Ammonium in the cytoplasm. dCMP deaminase irreversible, encoded by HMPREF0526_RS00920.
- dCTP + 2 H2O -> dUMP + Ammonium + Diphosphate in the cytoplasm. dCTP aminohydrolase (dUMP-forming), encoded by WP_006586792.1 or HMPREF0526_RS05525.
- Deoxycytidine + H2O + H+ -> Deoxyuridine + Ammonium in the cytoplasm. Deoxycytidine Deaminase (EC 3.5.4.5), encoded by WP_006586792.1 or HMPREF0526_RS05525 or HMPREF0526_RS06245.
- dUTP + H2O -> dUMP + H+ + Diphosphate in the cytoplasm. DUTP Diphosphatase (EC 3.6.1.-, 3.6.1.23, 3.6.1.9), encoded by HMPREF0526_RS00320 or HMPREF0526_RS06755 or WP_006587031.1.

Subsystem: Pyrimidine catabolism